Saccharomyces_cerevisiae_(baker's_yeast)_SEED_model (yw595/SEED): Aminoacyl-tRNA biosynthesis
Organism: Saccharomyces cerevisiae
22 reactions and 19 genes.
The model file names no subsystems; reactions are grouped by the subsystem or pathway that their identifiers have in BiGG, VMH, KEGG or MetaCyc, so a group may be only a fragment of its pathway.

reaction | equation | compartment | EC | gene rule | PMID
L-Alanine:tRNA(Ala) ligase (AMP-forming) | ATP + L-Alanine + H+ + tRNA(Ala) → PPi + AMP + L-Alanyl-tRNA | cytosol | 6.1.1.7 | ALA1 | -
L-Leucine:tRNA(Leu) ligase (AMP-forming) | ATP + H+ + L-Leucine + tRNA(Leu) → PPi + AMP + L-Leucyl-tRNA | cytosol | 6.1.1.4 | CDC60 | -
L-Serine:tRNA(Ser) ligase (AMP-forming) | ATP + L-Serine + tRNA(Ser) → PPi + AMP + L-Seryl-tRNA(Ser) | cytosol | 6.1.1.11 | (DIA1) or (SES1) | -
L-Aspartate:tRNA(Asp) ligase (AMP-forming) | ATP + L-Aspartate + H+ + tRNA(Asp) → PPi + AMP + L-Aspartyl-tRNA(Asp) | cytosol | 6.1.1.12 | DPS1 | -
Glycine:tRNA(Gly) ligase (AMP-forming) | ATP + Glycine + H+ + tRNA(Gly) → PPi + AMP + Glycyl-tRNA(Gly) | cytosol | 6.1.1.14 | (GRS1) or (GRS2) | -
L-Histidine:tRNA(His) ligase (AMP-forming) | ATP + H+ + L-Histidine + tRNA(His) → PPi + AMP + L-Histidyl-tRNA(His) | cytosol | 6.1.1.21 | HTS1 | -
L-Isoleucine:tRNA(Ile) ligase (AMP-forming) | ATP + H+ + L-Isoleucine + tRNA(Ile) → PPi + AMP + L-Isoleucyl-tRNA(Ile) | cytosol | 6.1.1.5 | ILS1 | -
L-Lysine:tRNALys ligase (AMP-forming) | ATP + L-Lysine + tRNA(Lys) → PPi + AMP + L-Lysyl-tRNA | cytosol | 6.1.1.6 | KRS1 | -
L-Methionine:tRNAMet ligase (AMP-forming) | ATP + L-Methionine + H+ + tRNA(Met) → PPi + AMP + L-Methionyl-tRNA | cytosol | 6.1.1.10 | MES1 | -
L-Aspartate:tRNA(Asp) ligase (AMP-forming) | ATP + L-Aspartate + H+ + tRNA(Asp) → PPi + AMP + L-Aspartyl-tRNA(Asp) | cytosol | 6.1.1.12 | DPS1 | -
L-Phenylalanine:tRNA(Ala) ligase (AMP-forming) | ATP + L-Phenylalanine + H+ + tRNA(Phe) → PPi + AMP + L-Phenylalanyl-tRNA(Phe) | cytosol | 6.1.1.20 | MSF1 | -
L-Lysine:tRNALys ligase (AMP-forming) | ATP + L-Lysine + tRNA(Lys) → PPi + AMP + L-Lysyl-tRNA | cytosol | 6.1.1.6 | KRS1 | -
L-Methionine:tRNAMet ligase (AMP-forming) | ATP + L-Methionine + H+ + tRNA(Met) → PPi + AMP + L-Methionyl-tRNA | cytosol | 6.1.1.10 | MES1 | -
L-Arginine:tRNA(Arg) ligase (AMP-forming) | ATP + L-Arginine + H+ + tRNA(Arg) → PPi + AMP + L-Arginyl-tRNA | cytosol | 6.1.1.19 | (MSR1) or (YDR341C) | -
L-Threonine:tRNA(Thr) ligase (AMP-forming) | ATP + L-Threonine + tRNA(Thr) → PPi + AMP + L-Threonyl-tRNA(Thr) | cytosol | 6.1.1.3 | MST1 | -
L-Tyrosine:tRNA(Tyr) ligase (AMP-forming) | ATP + H+ + L-Tyrosine + tRNA(Tyr) → PPi + AMP + L-Tyrosyl-tRNA(Tyr) | cytosol | 6.1.1.1 | MSY1 | -
L-Leucine:tRNA(Leu) ligase (AMP-forming) | ATP + H+ + L-Leucine + tRNA(Leu) → PPi + AMP + L-Leucyl-tRNA | cytosol | 6.1.1.4 | CDC60 | -
L-Threonine:tRNA(Thr) ligase (AMP-forming) | ATP + L-Threonine + tRNA(Thr) → PPi + AMP + L-Threonyl-tRNA(Thr) | cytosol | 6.1.1.3 | MST1 | -
L-Tyrosine:tRNA(Tyr) ligase (AMP-forming) | ATP + H+ + L-Tyrosine + tRNA(Tyr) → PPi + AMP + L-Tyrosyl-tRNA(Tyr) | cytosol | 6.1.1.1 | MSY1 | -
L-Valine:tRNAVal ligase (AMP-forming) | ATP + H+ + L-Valine + tRNA(Val) → PPi + AMP + L-Valyl-tRNA(Val) | cytosol | 6.1.1.9 | VAS1 | -
L-Proline:tRNA(Pro) ligase (AMP-forming) | ATP + H+ + L-Proline + tRNA(Pro) → PPi + AMP + L-Prolyl-tRNA(Pro) | cytosol | 6.1.1.15 | YHR020W | -
L-Cysteine:tRNA(Cys) ligase (AMP-forming) | ATP + H+ + L-Cysteine + tRNA(Cys) → PPi + AMP + L-Cysteinyl-tRNA(Cys) | cytosol | 6.1.1.16 | CRS1 | -